KBase model GCF_001586195.1: Galactose metabolism
Organism: Solibacillus silvestris
6 reactions and 5 genes.
The model file names no subsystems; reactions are grouped by the subsystem or pathway that their identifiers have in BiGG, VMH, KEGG or MetaCyc, so a group may be only a fragment of its pathway.

- ATP + D-Tagatose 6-phosphate ⇌ ADP + H+ + D-Tagatose 1,6-biphosphate in the cytosol. ATP:D-tagatose-6-phosphate 1-phosphotransferase (EC 2.7.1.11, 2.7.1.144, 2.7.1.56), encoded by SOLI23_RS12370. KEGG R03236.
- UDP-glucose ⇌ UDP-galactose in the cytosol. UDPglucose 4-epimerase (EC 5.1.3.2), encoded by SOLI23_RS06640 and SOLI23_RS04005 and SOLI23_RS04025. KEGG R00291.
- H2O + Stachyose → Galactose + Melitose in the cytosol. a-galactosidase (stachyose) (EC 3.2.1.22), encoded by SOLI23_RS13345. KEGG R06152.
- H2O + Melibiose ⇌ D-Glucose + Galactose in the cytosol. melibiose galactohydrolase (EC 3.2.1.22), encoded by SOLI23_RS13345. KEGG R06091.
- H2O + Melitose → Sucrose + Galactose in the cytosol. Raffinose galactohydrolase (EC 3.2.1.22), encoded by SOLI23_RS13345. KEGG R06070.
- H2O + Manninotriose → Galactose + Melibiose in the cytosol. rxn03838 (EC 3.2.1.22), encoded by SOLI23_RS13345. KEGG R06096.

Genes: SOLI23_RS12370, SOLI23_RS06640, SOLI23_RS04005, SOLI23_RS04025, SOLI23_RS13345